Unassigned in Staphylococcus aureus KT Y21
Subsystem of AGORA2 Staphylococcus aureus KT Y21, a genome-scale metabolic model of Staphylococcus aureus KT Y21, version 2.01. It holds 5 reactions and 4 genes.

- ATP + proton + Propionate → Propinol adenylate + Diphosphate in the cytosol. Propanoate:CoA ligase (AMP-forming) irreversible, encoded by C428_RS15450.
- Propinol adenylate + Coenzyme A ⇌ AMP + proton + Propanoyl-CoA in the cytosol. Propinol Adenylate:Coa Ligase (AMP-Forming) Ec:6.2.1.17 Ec:6.2.1.1, encoded by C428_RS15450.
- ATP + D-glycerate → 3-Phospho-D-glycerate + ADP + proton in the cytosol. ATP:(R)-Glycerate 3-Phosphotransferase Ec:2.7.1.31, encoded by C428_RS11630 or C428_RS13865.
- Isocitrate + Nicotinamide adenine dinucleotide phosphate ⇌ oxalatosuccinate(3-) + proton + Nicotinamide adenine dinucleotide phosphate - reduced in the cytosol. Isocitrate:NADP+ Oxidoreductase (Decarboxylating) Ec:1.1.1.42, encoded by C428_RS06250.
- oxalatosuccinate(3-) + proton → 2-Oxoglutarate + Carbon dioxide in the cytosol. Oxalosuccinate:NADP+ Oxidoreductase (Decarboxylating) Ec:1.1.1.42, encoded by C428_RS06250.